Cardiolipin Biosynthesis CL(i-13:0/16:0/i-18:0/i-24:0) (SMP0235595)

Organism: Homo sapiens
Category: Metabolite Pathway / Metabolic

Summary:
Cardiolipin (CL) is an important component of the inner mitochondrial membrane where it constitutes about 20% of the total lipid composition. It is essential for the optimal function of numerous enzymes that are involved in mitochondrial energy metabolism (Wikipedia). Cardiolipin biosynthesis occurs mainly in the mitochondria, but there also exists an alternative synthesis route for CDP-diacylglycerol that takes place in the endoplasmic reticulum. This second route may supplement this pathway. All membrane-localized enzymes are coloured dark green in the image. First, dihydroxyacetone phosphate (or glycerone phosphate) from glycolysis is used by the cytosolic enzyme glycerol-3-phosphate dehydrogenase [NAD(+)] to synthesize sn-glycerol 3-phosphate. Second, the mitochondrial outer membrane enzyme glycerol-3-phosphate acyltransferase esterifies an acyl-group to the sn-1 position of sn-glycerol 3-phosphate to form 1-acyl-sn-glycerol 3-phosphate (lysophosphatidic acid or LPA). Third, the enzyme 1-acyl-sn-glycerol-3-phosphate acyltransferase converts LPA into phosphatidic acid (PA or 1,2-diacyl-sn-glycerol 3-phosphate) by esterifying an acyl-group to the sn-2 position of the glycerol backbone. PA is then transferred to the inner mitochondrial membrane to continue cardiolipin synthesis. Fourth, magnesium-dependent phosphatidate cytidylyltransferase catalyzes the conversion of PA into CDP-diacylglycerol. Fifth, CDP-diacylglycerol--glycerol-3-phosphate 3-phosphatidyltransferase synthesizes phosphatidylglycerophosphate (PGP). Sixth, phosphatidylglycerophosphatase and protein-tyrosine phosphatase dephosphorylates PGP to form phosphatidylglycerol (PG). Last, cardiolipin synthase catalyzes the synthesis of cardiolipin by transferring a phosphatidyl group from a second CDP-diacylglycerol to PG. It requires a divalent metal cation cofactor.

Reactions among these elements:
1. Dihydroxyacetone phosphate + NADH => Glycerol 3-phosphate + NAD; enzyme: Glycerol-3-phosphate dehydrogenase [NAD(+)], cytoplasmic (GPD1)
2. Isotridecanoyl-CoA + Glycerol 3-phosphate => Coenzyme A + LysoPA(i-13:0/0:0); enzyme: Glycerol-3-phosphate acyltransferase (GPAM)

Proteins:
Glycerol-3-phosphate dehydrogenase [NAD(+)], cytoplasmic (GPD1, P21695); 1-Acyl-sn-glycerol-3-phosphate acyltransferase epsilon (AGPAT5, Q9NUQ2); Phosphatidate cytidylyltransferase 2 (CDS2, O95674); CDP-diacylglycerol--glycerol-3-phosphate 3-phosphatidyltransferase, mitochondrial (PGS1, Q32NB8); Phosphatidylglycerophosphatase and protein-tyrosine phosphatase 1 (PTPMT1, Q8WUK0); Cardiolipin synthase (CRLS1, Q9UJA2); Glycerol-3-phosphate acyltransferase

Genes in the diagram:
GPAM

Metabolites:
CDP-DG(i-18:0/i-24:0); Coenzyme A; Cytidine monophosphate; Cytidine triphosphate; Dihydroxyacetone phosphate; Glycerol 3-phosphate; Hydrogen Ion; Isotridecanoyl-CoA; LysoPA(i-13:0/0:0); NAD; NADH; PG(16:0/16:0); Phosphate; Pyrophosphate; Water

References:
PMID 16678169, PMID 21173190, PMID 22409430, PMID 18238778, PMID 24549054, PMID 7772607, PMID 14702039, PMID 17974005